Secondary transporters in an organism or community that the file does not name
Subsystem of SRR9220757.asm1 (Gibbons-Lab/2021_microbiome_course_data), a genome-scale metabolic model of an organism or community that the file does not name. It holds 7 reactions and 6 genes.
The model file names no subsystems; reactions are grouped by the subsystem or pathway that their identifiers have in BiGG, VMH, KEGG or MetaCyc, so a group may be only a fragment of its pathway.

- 4-aminobenzoate-glutamate [extracellular space] + H+ [extracellular space] → 4-aminobenzoate-glutamate [cytosol] + H+ [cytosol]. ABG4t2, encoded by k141_60_20.
- Cellobiose [extracellular space] + H+ [extracellular space] → Cellobiose [cytosol] + H+ [cytosol]. CELBt2, encoded by k141_58_297.
- Beta D-Galactose [extracellular space] + H+ [extracellular space] → Beta D-Galactose [cytosol] + H+ [cytosol]. GALt2_3, encoded by k141_58_297.
- Alpha D-glucose [extracellular space] + H+ [extracellular space] → Alpha D-glucose [cytosol] + H+ [cytosol]. GLCAt2, encoded by k141_58_297.
- H+ [extracellular space] + D-Sorbitol [extracellular space] → H+ [cytosol] + D-Sorbitol [cytosol]. D sorbitol transport in via proton symport, encoded by k141_58_297 or k141_63_26. MetaNetX MNXR104291.
- Uracil [extracellular space] + Xanthine [extracellular space] → Uracil [cytosol] + Xanthine [cytosol]. XANt3, encoded by k141_39_67.
- L-Aspartate [extracellular space] + Sodium [extracellular space] → L-Aspartate [cytosol] + Sodium [cytosol]. Major Facilitator(MFS) TCDB:2.A.18.6.3, encoded by k141_39_128 or k141_52_29. MetaNetX MNXR96086.

Genes: k141_60_20, k141_58_297, k141_63_26, k141_39_67, k141_39_128, k141_52_29